2775506928_genes (wtscott31/megasphaera-mjr8396c-gem): methyl tert-butyl ether degradation
Organism: an organism or community that the file does not name
40 reactions and 4 genes.

1. Succinyl-CoA:acetyl-CoA C-acyltransferase, EC 2.3.1.16, 2.3.1.9
   CoA + 3-Oxoadipyl-CoA => Acetyl-CoA + Succinyl-CoA  (cytosol)
   Genes: 2776382512 or 2776382513

2. Acetyl-CoA:acetyl-CoA C-acetyltransferase, EC 2.3.1.16, 2.3.1.9
   2 Acetyl-CoA <=> CoA + Acetoacetyl-CoA  (cytosol)
   Genes: 2776382512 or 2776382513

3. (S)-3-Hydroxybutanoyl-CoA:NAD+ oxidoreductase, EC 1.1.1.35
   NAD + (S)-3-Hydroxybutyryl-CoA <=> H+ + NADH + Acetoacetyl-CoA  (cytosol)
   Genes: 2776381615

4. acetyl-CoA:propanoyl-CoA 2-C-acetyltransferase, EC 2.3.1.16, 2.3.1.9
   Acetyl-CoA + Propionyl-CoA <=> CoA + 2-Methylacetoacetyl-CoA  (cytosol)
   Genes: 2776382512 or 2776382513

5. butanoyl-CoA:acetyl-CoA C-butanoyltransferase, EC 2.3.1.16, 2.3.1.9
   Acetyl-CoA + Butyryl-CoA <=> CoA + 3-Oxohexanoyl-CoA  (cytosol)
   Genes: 2776382512 or 2776382513

6. (S)-Hydroxyhexanoyl-CoA:NAD+ oxidoreductase, EC 1.1.1.35
   NAD + (S)-Hydroxyhexanoyl-CoA <=> H+ + NADH + 3-Oxohexanoyl-CoA  (cytosol)
   Genes: 2776381615

7. Octanoyl-CoA:acetyl-CoA C-acyltransferase, EC 2.3.1.16, 2.3.1.9
   Acetyl-CoA + Octanoyl-CoA <=> CoA + 3-Oxodecanoyl-CoA  (cytosol)
   Genes: 2776382512 or 2776382513

8. (S)-Hydroxydecanoyl-CoA:NAD+ oxidoreductase, EC 1.1.1.35
   NAD + (S)-Hydroxydecanoyl-CoA <=> H+ + NADH + 3-Oxodecanoyl-CoA  (cytosol)
   Genes: 2776381615

9. myristoyl-CoA:acetylCoA C-myristoyltransferase, EC 2.3.1.16, 2.3.1.9
   Acetyl-CoA + Myristoyl-CoA <=> CoA + 3-Oxopalmitoyl-CoA  (cytosol)
   Genes: 2776382512 or 2776382513

10. (S)-3-Hydroxyhexadecanoyl-CoA:NAD+ oxidoreductase, EC 1.1.1.35
   NAD + (S)-3-Hydroxyhexadecanoyl-CoA <=> H+ + NADH + 3-Oxopalmitoyl-CoA  (cytosol)
   Genes: 2776381615

11. Decanoyl-CoA:acetyl-CoA C-acyltransferase, EC 2.3.1.16, 2.3.1.9
   Acetyl-CoA + Decanoyl-CoA <=> CoA + 3-Oxododecanoyl-CoA  (cytosol)
   Genes: 2776382512 or 2776382513

12. (S)-3-Hydroxydodecanoyl-CoA:NAD+ oxidoreductase, EC 1.1.1.35
   NAD + (S)-3-Hydroxydodecanoyl-CoA <=> H+ + NADH + 3-Oxododecanoyl-CoA  (cytosol)
   Genes: 2776381615

13. Hexanoyl-CoA:acetyl-CoA C-acyltransferase, EC 2.3.1.16, 2.3.1.9
   Acetyl-CoA + Hexanoyl-CoA <=> CoA + 3-Oxooctanoyl-CoA  (cytosol)
   Genes: 2776382512 or 2776382513

14. (S)-Hydroxyoctanoyl-CoA:NAD+ oxidoreductase, EC 1.1.1.35
   NAD + (S)-Hydroxyoctanoyl-CoA <=> H+ + NADH + 3-Oxooctanoyl-CoA  (cytosol)
   Genes: 2776381615

15. rxn03796, EC 2.3.1.16, 2.3.1.9
   CoA + Benzoyl acetyl-CoA <=> H+ + Acetyl-CoA + Benzoyl-CoA  (cytosol)
   Genes: 2776382512 or 2776382513

16. Acyl-CoA:acetyl-CoA C-acyltransferase, EC 2.3.1.16, 2.3.1.9
   Acetyl-CoA + Acyl-CoA <=> CoA + 3-Oxoacyl-CoA  (cytosol)
   Genes: 2776382512 or 2776382513

17. (3S)-3-Hydroxyacyl-CoA:NAD+ oxidoreductase, EC 1.1.1.35
   NAD + (S)-3-Hydroxyacyl-CoA <=> H+ + NADH + 3-Oxoacyl-CoA  (cytosol)
   Genes: 2776381615

18. Lauroyl-CoA:acetyl-CoA C-acyltransferase, EC 2.3.1.16, 2.3.1.9
   Acetyl-CoA + Lauroyl-CoA <=> CoA + 3-Oxotetradecanoyl-CoA  (cytosol)
   Genes: 2776382512 or 2776382513

19. (S)-3-Hydroxytetradecanoyl-CoA:NAD+ oxidoreductase, EC 1.1.1.35
   H+ + NADH + 3-Oxotetradecanoyl-CoA => NAD + (S)-3-Hydroxytetradecanoyl-CoA  (cytosol)
   Genes: 2776381615

20. rxn07681, EC 2.3.1.16, 2.3.1.9
   Acetyl-CoA + OPC6-CoA <=> CoA + 3-Oxo-OPC8-CoA  (cytosol)
   Genes: 2776382512 or 2776382513

21. rxn07680, EC 1.1.1.35
   NAD + 3-Hydroxy-OPC8-CoA <=> H+ + NADH + 3-Oxo-OPC8-CoA  (cytosol)
   Genes: 2776381615

22. rxn07685, EC 2.3.1.16, 2.3.1.9
   Acetyl-CoA + OPC4-CoA <=> CoA + 3-Oxo-OPC6-CoA  (cytosol)
   Genes: 2776382512 or 2776382513

23. rxn07684, EC 1.1.1.35
   NAD + 3-Hydroxy-OPC6-CoA <=> H+ + NADH + 3-Oxo-OPC6-CoA  (cytosol)
   Genes: 2776381615

24. rxn07689, EC 2.3.1.16, 2.3.1.9
   Acetyl-CoA + (+)-7-Isojasmonic acid CoA <=> CoA + 3-Oxo-OPC4-CoA  (cytosol)
   Genes: 2776382512 or 2776382513

25. rxn07688, EC 1.1.1.35
   NAD + 3-Hydroxy-OPC4-CoA <=> H+ + NADH + 3-Oxo-OPC4-CoA  (cytosol)
   Genes: 2776381615

26. rxn07727, EC 2.3.1.16, 2.3.1.9
   Acetyl-CoA + (4Z,7Z,10Z,13Z,16Z,19Z)-Docosahexaenoyl-CoA <=> CoA + (6Z,9Z,12Z,15Z,18Z,21Z)-3-Oxotetracosahexa-6,9,12,15,18,21-enoyl-CoA  (cytosol)
   Genes: 2776382512 or 2776382513

27. rxn07743, EC 2.3.1.16, 2.3.1.9
   Acetyl-CoA + (4Z,7Z,10Z,13Z,16Z)-Docosapentaenoyl-CoA <=> CoA + (6Z,9Z,12Z,15Z,18Z)-3-Oxotetracosapenta-6,9,12,15,18-enoyl-CoA  (cytosol)
   Genes: 2776382512 or 2776382513

28. 7-methyl-3-oxo-6-octenoyl-CoA:acetyl-CoA C-acyltransferase, EC 2.3.1.16, 2.3.1.9
   CoA + 7-Methyl-3-oxo-6-octenoyl-CoA <=> Acetyl-CoA + 5-Methylhex-4-enoyl-CoA  (cytosol)
   Genes: 2776382512 or 2776382513

29. 3-methylcrotonyl-CoA:acetyl-CoA C-acyltransferase, EC 2.3.1.16, 2.3.1.9
   CoA + 5-Methyl-3-oxo-4-hexenoyl-CoA <=> H+ + Acetyl-CoA + Dimethylacryloyl-CoA  (cytosol)
   Genes: 2776382512 or 2776382513

30. 3alpha,7alpha,24-trihydroxy-5beta-cholestanoyl-CoA:NAD+ oxidoreductase, EC 1.1.1.35
   NAD + 3alpha,7alpha,24-Trihydroxy-5beta-cholestanoyl-CoA <=> H+ + NADH + 3alpha,7alpha-Dihydroxy-5beta-24-oxocholestanoyl-CoA  (cytosol)
   Genes: 2776381615

31. acetyl-CoA C-acyltransferase, putative / 3-ketoacyl-CoA thiolase, putative, EC 2.3.1.16, 2.3.1.9
   CoA + 3alpha,7alpha-Dihydroxy-5beta-24-oxocholestanoyl-CoA => Propionyl-CoA + Chenodeoxyglycocholoyl-CoA  (cytosol)
   Genes: 2776382512 or 2776382513

32. 3alpha,7alpha,12alpha,24-tetrahydroxy-5beta-cholestanoyl-CoA:NAD+ oxidoreductase, EC 1.1.1.35
   NAD + 3alpha,7alpha,12alpha,24-Tetrahydroxy-5beta-cholestanoyl-CoA <=> H+ + NADH + 3alpha,7alpha,12alpha-Trihydroxy-5beta-24-oxocholestanoyl-CoA  (cytosol)
   Genes: 2776381615

33. 3alpha,7alpha,12alpha,24-tetrahydroxy-5beta-cholestanoyl-CoA:NAD+ oxidoreductase, EC 1.1.1.35
   NAD + (24R,25R)-3alpha,7alpha,12alpha,24-Tetrahydroxy-5beta-cholestan-26- oyl-CoA <=> H+ + NADH + 3alpha,7alpha,12alpha-Trihydroxy-5beta-24-oxocholestanoyl-CoA  (cytosol)
   Genes: 2776381615

34. (3S)-3-Hydroxyacyl-CoA:NAD+ oxidoreductase, EC 1.1.1.35
   NAD + (Hydroxymethylphenyl)succinyl-CoA <=> H+ + NADH + Benzoylsuccinyl-CoA  (cytosol)
   Genes: 2776381615

35. (S)-3-hydroxyacyl-CoA:NAD+ oxidoreductase, EC 1.1.1.157
   H+ + NADH + 3-Oxoadipyl-CoA => NAD + (3S)-3-Hydroxyadipyl-CoA  (cytosol)
   Genes: 2776381615

36. 3-hydroxy-5-methylhex-4-enoyl-CoA:NAD+ oxidoreductase, EC 1.1.1.35
   NAD + 3-Hydroxy-5-methylhex-4-enoyl-CoA <=> H+ + NADH + 5-Methyl-3-oxo-4-hexenoyl-CoA  (cytosol)
   Genes: 2776381615

37. 3-hydroxyacyl-CoA dehydrogenase (3-oxooctadecanoyl-CoA), EC 1.1.1.35
   NAD + (S)-3-Hydroxyoctadecanoyl-CoA => H+ + NADH + 3-Oxostearoyl-CoA  (cytosol)
   Genes: 2776381615

38. 3-ketoacyl-CoA thiolase, EC 2.3.1.16, 2.3.1.9
   CoA + 3-Oxostearoyl-CoA => H+ + Acetyl-CoA + Palmitoyl-CoA  (cytosol)
   Genes: 2776382512 or 2776382513

39. phenazine-1-carboxylic acid synthesis, step 2, EC 1.1.1.399
   H2O + 2-amino-2-deoxyisochorismic acid => H+ + Pyruvate + trans-2,3-dihydro-3-hydroxyanthranilic acid  (cytosol)
   Genes: 2776381997

40. 3-Hydroxy-2-methylpropanoate:NAD+ oxidoreductase, EC 1.1.1.35
   NAD + (2R)-3-hydroxy-2-methylpropanoate <=> H+ + NADH + (2S)-2-methyl-3-oxopropanoate  (cytosol)
   Genes: 2776381615